Cardiolipin Biosynthesis CL(i-12:0/a-13:0/i-18:0/24:0) (SMP0589315)

Organism: Rattus norvegicus
Category: Metabolite Pathway / Metabolic
Propagated by homology from SMP0357192

Description:
Cardiolipin (CL) is an important component of the inner mitochondrial membrane where it constitutes about 20% of the total lipid composition. It is essential for the optimal function of numerous enzymes that are involved in mitochondrial energy metabolism (Wikipedia). Cardiolipin biosynthesis occurs mainly in the mitochondria, but there also exists an alternative synthesis route for CDP-diacylglycerol that takes place in the endoplasmic reticulum. This second route may supplement this pathway. All membrane-localized enzymes are coloured dark green in the image. First, dihydroxyacetone phosphate (or glycerone phosphate) from glycolysis is used by the cytosolic enzyme glycerol-3-phosphate dehydrogenase [NAD(+)] to synthesize sn-glycerol 3-phosphate. Second, the mitochondrial outer membrane enzyme glycerol-3-phosphate acyltransferase esterifies an acyl-group to the sn-1 position of sn-glycerol 3-phosphate to form 1-acyl-sn-glycerol 3-phosphate (lysophosphatidic acid or LPA). Third, the enzyme 1-acyl-sn-glycerol-3-phosphate acyltransferase converts LPA into phosphatidic acid (PA or 1,2-diacyl-sn-glycerol 3-phosphate) by esterifying an acyl-group to the sn-2 position of the glycerol backbone. PA is then transferred to the inner mitochondrial membrane to continue cardiolipin synthesis. Fourth, magnesium-dependent phosphatidate cytidylyltransferase catalyzes the conversion of PA into CDP-diacylglycerol. Fifth, CDP-diacylglycerol--glycerol-3-phosphate 3-phosphatidyltransferase synthesizes phosphatidylglycerophosphate (PGP). Sixth, phosphatidylglycerophosphatase and protein-tyrosine phosphatase dephosphorylates PGP to form phosphatidylglycerol (PG). Last, cardiolipin synthase catalyzes the synthesis of cardiolipin by transferring a phosphatidyl group from a second CDP-diacylglycerol to PG. It requires a divalent metal cation cofactor.

References:
PMID 15057822, PMID 22673903, PMID 15489334, PMID 15632090